Transport, extracellular in Enterococcus faecalis ERV129 (part 1 of 2)
Subsystem of AGORA2 Enterococcus faecalis ERV129, a genome-scale metabolic model of Enterococcus faecalis ERV129, version 2.01. It holds 178 reactions and 194 genes.

1. 1,5-Diaminopentane (cadaverine) export
   1,5-Diaminopentane [cytosol] -> 1,5-Diaminopentane [extracellular space]

2. 2-Oxobutanoate transport via proton symport, reversible
   2-Oxobutanoate [extracellular space] + H+ [extracellular space] <-> 2-Oxobutanoate [cytosol] + H+ [cytosol]

3. 4-aminobenzoic acid transport via proton symport
   4-Aminobenzoate [extracellular space] + H+ [extracellular space] -> 4-Aminobenzoate [cytosol] + H+ [cytosol]

4. 5-Fluorouracil transport via Faciliated Diffusion
   5-Fluorouracil [extracellular space] <-> 5-Fluorouracil [cytosol]

5. Acetaldehyde Reversible Transport
   Acetaldehyde [extracellular space] <-> Acetaldehyde [cytosol]

6. N-acetylglucosamine transport via proton symport irreversible
   N-acetyl-D-glucosamine [extracellular space] + H+ [extracellular space] -> N-acetyl-D-glucosamine [cytosol] + H+ [cytosol]

7. N-Acetyl-D-glucosamine transport via PEP:Pyr PTS, EC 2.7.1.69
   N-acetyl-D-glucosamine [extracellular space] + Phosphoenolpyruvate [cytosol] -> N-acetyl-D-glucosamine 6-phosphate(2-) [cytosol] + Pyruvate [cytosol]
   Genes: (HMPREF1330_RS15145 or HMPREF1330_RS15140 or HMPREF1330_RS09560) and unknown gene and (HMPREF1330_RS15145 or HMPREF1330_RS09560 or HMPREF1330_RS15140) and HMPREF1330_RS05065

8. Transport of Pyruvate Reversible via Proton Symport
   H+ [extracellular space] + Pyruvate [extracellular space] <-> H+ [cytosol] + Pyruvate [cytosol]

9. R acetoin diffusion
   (R)-Acetoin [extracellular space] <-> (R)-Acetoin [cytosol]

10. acetate transporter
   Acetate [extracellular space] <-> Acetate [cytosol]

11. adenine transport in via proton symport
   Adenine [extracellular space] + H+ [extracellular space] -> Adenine [cytosol] + H+ [cytosol]

12. Adenosine Transport Cnt3
   Adenosine [extracellular space] + H+ [extracellular space] <-> Adenosine [cytosol] + H+ [cytosol]

13. Adenosylcobalamin transport via ABC system
   Adenosylcobalamin [extracellular space] + ATP [cytosol] + H2O [cytosol] -> Adenosylcobalamin [cytosol] + ADP [cytosol] + H+ [cytosol] + phosphate [cytosol]
   Genes: 1134787.3.1242_56.peg

14. L-alanyl-L-aspartate transport via ABC system
   L-alanyl-L-aspartate [extracellular space] + ATP [cytosol] + H2O [cytosol] -> ADP [cytosol] + L-alanyl-L-aspartate [cytosol] + H+ [cytosol] + phosphate [cytosol]
   Genes: (HMPREF1330_RS17655 or HMPREF1330_RS06510) or (HMPREF1330_RS06500 or HMPREF1330_RS17665) or (HMPREF1330_RS17650 or HMPREF1330_RS06505) or (HMPREF1330_RS14870 or HMPREF1330_RS04475 or HMPREF1330_RS14725 or HMPREF1330_RS09550 or HMPREF1330_RS11365 or HMPREF1330_RS10860 or HMPREF1330_RS06485 or HMPREF1330_RS19425 or HMPREF1330_RS17670 or HMPREF1330_RS17125 or HMPREF1330_RS16805 or HMPREF1330_RS11360)

15. L-alanyl-L-glutamine transport via ABC system
   L-alanyl-L-glutamine [extracellular space] + ATP [cytosol] + H2O [cytosol] -> ADP [cytosol] + L-alanyl-L-glutamine [cytosol] + H+ [cytosol] + phosphate [cytosol]
   Genes: (HMPREF1330_RS17655 or HMPREF1330_RS06510) or (HMPREF1330_RS17665 or HMPREF1330_RS06500) or (HMPREF1330_RS17650 or HMPREF1330_RS06505) or (HMPREF1330_RS11360 or HMPREF1330_RS16805 or HMPREF1330_RS17125 or HMPREF1330_RS19425 or HMPREF1330_RS17670 or HMPREF1330_RS06485 or HMPREF1330_RS10860 or HMPREF1330_RS11365 or HMPREF1330_RS14725 or HMPREF1330_RS04475 or HMPREF1330_RS09550 or HMPREF1330_RS14870)

16. L-alanyl-L-glutamate transport via ABC system
   L-alanyl-L-glutamate [extracellular space] + ATP [cytosol] + H2O [cytosol] -> ADP [cytosol] + L-alanyl-L-glutamate [cytosol] + H+ [cytosol] + phosphate [cytosol]
   Genes: (HMPREF1330_RS06510 or HMPREF1330_RS17655) or (HMPREF1330_RS17665 or HMPREF1330_RS06500) or (HMPREF1330_RS17650 or HMPREF1330_RS06505) or (HMPREF1330_RS19425 or HMPREF1330_RS17670 or HMPREF1330_RS16805 or HMPREF1330_RS17125 or HMPREF1330_RS11360 or HMPREF1330_RS09550 or HMPREF1330_RS14725 or HMPREF1330_RS04475 or HMPREF1330_RS14870 or HMPREF1330_RS11365 or HMPREF1330_RS06485 or HMPREF1330_RS10860)

17. L-alanylglycine transport via ABC system
   L-alanylglycine [extracellular space] + ATP [cytosol] + H2O [cytosol] -> ADP [cytosol] + L-alanylglycine [cytosol] + H+ [cytosol] + phosphate [cytosol]
   Genes: (HMPREF1330_RS17655 or HMPREF1330_RS06510) or (HMPREF1330_RS06500 or HMPREF1330_RS17665) or (HMPREF1330_RS17650 or HMPREF1330_RS06505) or (HMPREF1330_RS17670 or HMPREF1330_RS19425 or HMPREF1330_RS16805 or HMPREF1330_RS17125 or HMPREF1330_RS11360 or HMPREF1330_RS14870 or HMPREF1330_RS04475 or HMPREF1330_RS14725 or HMPREF1330_RS09550 or HMPREF1330_RS11365 or HMPREF1330_RS10860 or HMPREF1330_RS06485)

18. L-alanyl-L-histidine transport via ABC system
   L-alanyl-L-histidine [extracellular space] + ATP [cytosol] + H2O [cytosol] -> ADP [cytosol] + L-alanyl-L-histidine [cytosol] + H+ [cytosol] + phosphate [cytosol]
   Genes: (HMPREF1330_RS06510 or HMPREF1330_RS17655) or (HMPREF1330_RS06500 or HMPREF1330_RS17665) or (HMPREF1330_RS06505 or HMPREF1330_RS17650) or (HMPREF1330_RS16805 or HMPREF1330_RS17125 or HMPREF1330_RS11360 or HMPREF1330_RS17670 or HMPREF1330_RS19425 or HMPREF1330_RS11365 or HMPREF1330_RS06485 or HMPREF1330_RS10860 or HMPREF1330_RS04475 or HMPREF1330_RS14725 or HMPREF1330_RS09550 or HMPREF1330_RS14870)

19. L-alanyl-L-leucine transport via ABC system
   L-alanyl-L-leucine [extracellular space] + ATP [cytosol] + H2O [cytosol] -> ADP [cytosol] + L-alanyl-L-leucine [cytosol] + H+ [cytosol] + phosphate [cytosol]
   Genes: (HMPREF1330_RS06510 or HMPREF1330_RS17655) or (HMPREF1330_RS17665 or HMPREF1330_RS06500) or (HMPREF1330_RS06505 or HMPREF1330_RS17650) or (HMPREF1330_RS14870 or HMPREF1330_RS14725 or HMPREF1330_RS09550 or HMPREF1330_RS04475 or HMPREF1330_RS11365 or HMPREF1330_RS10860 or HMPREF1330_RS06485 or HMPREF1330_RS17670 or HMPREF1330_RS19425 or HMPREF1330_RS17125 or HMPREF1330_RS16805 or HMPREF1330_RS11360)

20. Transport of Alanine via Pat4
   L-alanine [extracellular space] <-> L-alanine [cytosol]
   Genes: 1134787.3.2424.peg

21. L-alanyl-L-threonine transport via ABC system
   L-alanyl-L-threonine [extracellular space] + ATP [cytosol] + H2O [cytosol] -> ADP [cytosol] + L-alanyl-L-threonine [cytosol] + H+ [cytosol] + phosphate [cytosol]
   Genes: (HMPREF1330_RS06510 or HMPREF1330_RS17655) or (HMPREF1330_RS17665 or HMPREF1330_RS06500) or (HMPREF1330_RS06505 or HMPREF1330_RS17650) or (HMPREF1330_RS11360 or HMPREF1330_RS16805 or HMPREF1330_RS17125 or HMPREF1330_RS19425 or HMPREF1330_RS17670 or HMPREF1330_RS10860 or HMPREF1330_RS06485 or HMPREF1330_RS11365 or HMPREF1330_RS14870 or HMPREF1330_RS14725 or HMPREF1330_RS04475 or HMPREF1330_RS09550)

22. Allatoin transport in via proton symport
   Allantoin [extracellular space] + H+ [extracellular space] <-> Allantoin [cytosol] + H+ [cytosol]
   Genes: HMPREF1330_RS05910 or (HMPREF1330_RS14530 or WP_002383318.1)

23. arbutin transport via PEP:Pyr PTS
   Arbutin [extracellular space] + Phosphoenolpyruvate [cytosol] -> Arbutin 6-phosphate [cytosol] + Pyruvate [cytosol]
   Genes: unknown gene and (HMPREF1330_RS09990 or HMPREF1330_RS15765 or HMPREF1330_RS13770) and HMPREF1330_RS05065 and (HMPREF1330_RS13770 or HMPREF1330_RS15765 or HMPREF1330_RS09990) and (HMPREF1330_RS13770 or HMPREF1330_RS09990 or HMPREF1330_RS15765)

24. L-arabinose transport via ABC system, EC 3.6.3.17
   L-arabinose [extracellular space] + ATP [cytosol] + H2O [cytosol] -> ADP [cytosol] + L-arabinose [cytosol] + H+ [cytosol] + phosphate [cytosol]
   Genes: (HMPREF1330_RS09125 and HMPREF1330_RS09115 and HMPREF1330_RS09120) or HMPREF1330_RS06640

25. L-arginine transport via ABC system, EC 3.6.3.21
   L-arginine [extracellular space] + ATP [cytosol] + H2O [cytosol] -> ADP [cytosol] + L-arginine [cytosol] + H+ [cytosol] + phosphate [cytosol]
   Genes: 1134787.3.513_30.peg

26. Y+Lat2 Utilized Transport
   L-arginine [extracellular space] + Ornithine [cytosol] <-> L-arginine [cytosol] + Ornithine [extracellular space]
   Genes: 1134787.3.2891.peg

27. L arginine transport in via proton symport
   L-arginine [extracellular space] + H+ [extracellular space] -> L-arginine [cytosol] + H+ [cytosol]

28. arsenobetaine transport in via ABC system
   Arsenobetaine [extracellular space] + ATP [cytosol] + H2O [cytosol] -> ADP [cytosol] + Arsenobetaine [cytosol] + H+ [cytosol] + phosphate [cytosol]
   Genes: HMPREF1330_RS15570 and HMPREF1330_RS15575 and HMPREF1330_RS15570

29. L-asparagine reversible transport via proton symport
   L-asparagine [extracellular space] + H+ [extracellular space] <-> L-asparagine [cytosol] + H+ [cytosol]

30. L-aspartate reversible transport via proton symport
   L-aspartate [extracellular space] + H+ [extracellular space] <-> L-aspartate [cytosol] + H+ [cytosol]

31. Calcium transport via proton antiport, irreversible
   calcium(2+) [extracellular space] + H+ [cytosol] -> calcium(2+) [cytosol] + H+ [extracellular space]

32. Cob(1)alamin transport via ABC system, EC 3.6.3.33
   ATP [cytosol] + Cob(I)alamin [extracellular space] + H2O [cytosol] -> ADP [cytosol] + Cob(I)alamin [cytosol] + H+ [cytosol] + phosphate [cytosol]
   Genes: HMPREF1330_RS10140 and HMPREF1330_RS10135 and HMPREF1330_RS10145 and unknown gene

33. Cob(II)alamin transport via ABC system
   ATP [cytosol] + Cob(II)alamin [extracellular space] + H2O [cytosol] -> ADP [cytosol] + Cob(II)alamin [cytosol] + H+ [cytosol] + phosphate [cytosol]
   Genes: HMPREF1330_RS10145 and HMPREF1330_RS10135 and HMPREF1330_RS10140

34. cadmium transport out via ABC system, EC 3.6.3.3, 3.6.3.46
   ATP [cytosol] + Cadmium [cytosol] + H2O [cytosol] -> ADP [cytosol] + Cadmium [extracellular space] + H+ [cytosol] + phosphate [cytosol]
   Genes: HMPREF1330_RS18525 or HMPREF1330_RS04130 or HMPREF1330_RS15645 or HMPREF1330_RS09350

35. cellobiose transport via PEPPyr PTS
   cellobiose [extracellular space] + Phosphoenolpyruvate [cytosol] -> 6-Phospho-beta-D-glucosyl-(1,4)-D-glucose [cytosol] + Pyruvate [cytosol]
   Genes: ((HMPREF1330_RS09620 or HMPREF1330_RS07570 or HMPREF1330_RS14010 or HMPREF1330_RS19300 or HMPREF1330_RS19140 or HMPREF1330_RS11795 or HMPREF1330_RS11765 or HMPREF1330_RS17340 or HMPREF1330_RS13875) and (HMPREF1330_RS17345 or HMPREF1330_RS11770)) or (HMPREF1330_RS10755 or HMPREF1330_RS11775 or HMPREF1330_RS11800 or HMPREF1330_RS17335 or HMPREF1330_RS07565)

36. L-cysteinylglycine transport via ABC system
   ATP [cytosol] + L-cysteinylglycine [extracellular space] + H2O [cytosol] -> ADP [cytosol] + L-cysteinylglycine [cytosol] + H+ [cytosol] + phosphate [cytosol]
   Genes: (HMPREF1330_RS17655 or HMPREF1330_RS06510) or (HMPREF1330_RS17665 or HMPREF1330_RS06500) or (HMPREF1330_RS06505 or HMPREF1330_RS17650) or (HMPREF1330_RS04475 or HMPREF1330_RS14725 or HMPREF1330_RS09550 or HMPREF1330_RS14870 or HMPREF1330_RS11365 or HMPREF1330_RS06485 or HMPREF1330_RS10860 or HMPREF1330_RS19425 or HMPREF1330_RS17670 or HMPREF1330_RS16805 or HMPREF1330_RS17125 or HMPREF1330_RS11360)

37. choline transport via ABC system
   ATP [cytosol] + Choline [extracellular space] + H2O [cytosol] -> ADP [cytosol] + Choline [cytosol] + H+ [cytosol] + phosphate [cytosol]
   Genes: HMPREF1330_RS04090 and HMPREF1330_RS04080 and HMPREF1330_RS04085 and HMPREF1330_RS04095

38. Choline ABC transport
   ATP [cytosol] + Choline sulfate [extracellular space] + H2O [cytosol] -> ADP [cytosol] + Choline sulfate [cytosol] + H+ [cytosol] + phosphate [cytosol]
   Genes: HMPREF1330_RS04090 and HMPREF1330_RS04095 and HMPREF1330_RS04080 and HMPREF1330_RS04085

39. citrate transport in via proton symport
   Citrate [extracellular space] + H+ [extracellular space] -> Citrate [cytosol] + H+ [cytosol]

40. CO2 Transporter via Diffusion
   CO2 [extracellular space] <-> CO2 [cytosol]

41. cobalt transport in/out via permease (no H+)
   Co2+ [cytosol] <-> Co2+ [extracellular space]
   Genes: HMPREF1330_RS11925

42. L-carnitine transport via ABC system
   ATP [cytosol] + L-Carnitine [extracellular space] + H2O [cytosol] -> ADP [cytosol] + L-Carnitine [cytosol] + H+ [cytosol] + phosphate [cytosol]
   Genes: HMPREF1330_RS04080 and HMPREF1330_RS04095 and HMPREF1330_RS04085 and HMPREF1330_RS04090

43. cytosine transport in via proton symport
   cytosine [extracellular space] + H+ [extracellular space] -> cytosine [cytosol] + H+ [cytosol]
   Genes: (unknown gene and WP_002383146.1) or HMPREF1330_RS05910

44. Crotono-betaine ABC transport
   ATP [cytosol] + crotonobetaine [extracellular space] + H2O [cytosol] -> ADP [cytosol] + crotonobetaine [cytosol] + H+ [cytosol] + phosphate [cytosol]
   Genes: HMPREF1330_RS15570 and HMPREF1330_RS15575 and HMPREF1330_RS15570

45. L-cysteine reversible transport via proton symport
   L-cysteine [extracellular space] + H+ [extracellular space] <-> L-cysteine [cytosol] + H+ [cytosol]

46. Gemcitabine (2,2-difluorodeoxycytidine) Purine nucleoside ABC transporter
   ATP [cytosol] + Gemcitabine [extracellular space] + H2O [cytosol] -> ADP [cytosol] + Gemcitabine [cytosol] + H+ [cytosol] + phosphate [cytosol]
   Genes: 1134787.3.1690_25.peg or 1134787.3.1691_24.peg or 1134787.3.1692_23.peg or 1134787.3.1693_22.peg or 1134787.3.1694_22.peg

47. 2,2-Difluorodeoxyuridine export
   2,2-Difluorodeoxyuridine [cytosol] -> 2,2-Difluorodeoxyuridine [extracellular space]
   Genes: 1134787.3.1690_25.peg or 1134787.3.1691_24.peg or 1134787.3.1692_23.peg or 1134787.3.1693_22.peg or 1134787.3.1694_22.peg

48. L-Dopa/Dopamine antiport
   L-dopa [extracellular space] + Dopamine [cytosol] <-> L-dopa [cytosol] + Dopamine [extracellular space]
   Genes: 1134787.3.325.peg

49. L-Dopa/Dopamine antiport via Na+ and proton
   L-dopa [extracellular space] + Dopamine [cytosol] + H+ [cytosol] + Sodium [extracellular space] <-> L-dopa [cytosol] + Dopamine [extracellular space] + H+ [extracellular space] + Sodium [cytosol]
   Genes: 1134787.3.324.peg

50. Deoxyribose transport via ABC system
   ATP [cytosol] + 2-deoxy-D-ribose [extracellular space] + H2O [cytosol] -> ADP [cytosol] + 2-deoxy-D-ribose [cytosol] + H+ [cytosol] + phosphate [cytosol]
   Genes: unknown genes and HMPREF1330_RS06215

51. D-Lactate Transport via Proton Symport
   H+ [extracellular space] + D-lactate [extracellular space] <-> H+ [cytosol] + D-lactate [cytosol]

52. Ethanolamine transport in via proton symport
   Ethanolamine [extracellular space] + H+ [extracellular space] -> Ethanolamine [cytosol] + H+ [cytosol]
   Genes: HMPREF1330_RS10045

53. ethanol reversible transport via proton symport
   Ethanol [extracellular space] + H+ [extracellular space] <-> Ethanol [cytosol] + H+ [cytosol]

54. 5-fluorocytosine transport via Faciliated Diffusion
   5-Fluorocytosine [extracellular space] <-> 5-Fluorocytosine [cytosol]

55. iron (II) transport via ABC system
   ATP [cytosol] + Fe2+ [extracellular space] + H2O [cytosol] -> ADP [cytosol] + Fe2+ [cytosol] + H+ [cytosol] + phosphate [cytosol]
   Genes: WP_002383712.1 or HMPREF1330_RS17760

56. iron (III) transport via ABC system, EC 3.6.3.30
   ATP [cytosol] + Fe3+ [extracellular space] + H2O [cytosol] -> ADP [cytosol] + Fe3+ [cytosol] + H+ [cytosol] + phosphate [cytosol]

57. Ferrichrome transport via ABC module
   ATP [cytosol] + Ferrichrome [extracellular space] + H2O [cytosol] -> ADP [cytosol] + Ferrichrome [cytosol] + H+ [cytosol] + phosphate [cytosol]
   Genes: (HMPREF1330_RS14875 and HMPREF1330_RS14880 and (HMPREF1330_RS14890 or HMPREF1330_RS14885)) or unknown genes and HMPREF1330_RS12485)

58. Folate Transport by ABCa11
   ATP [cytosol] + Folate [cytosol] + H2O [cytosol] -> ADP [cytosol] + Folate [extracellular space] + H+ [cytosol] + phosphate [cytosol]
   Genes: 1134787.3.560_25.peg

59. Folate secretion
   Folate [cytosol] -> Folate [extracellular space]

60. formate transport in via proton symport
   Formate [extracellular space] + H+ [extracellular space] <-> Formate [cytosol] + H+ [cytosol]
   Genes: HMPREF1330_RS14825 or HMPREF1330_RS09280

61. D-fructose transport via PEP:Pyr PTS
   D-Fructose [extracellular space] + Phosphoenolpyruvate [cytosol] -> D-Fructose 1-phosphate [cytosol] + Pyruvate [cytosol]
   Genes: unknown gene and HMPREF1330_RS05035 and HMPREF1330_RS05065 and HMPREF1330_RS05035 and HMPREF1330_RS05035

62. Transport of D-Fructose via Uniport
   D-Fructose [extracellular space] <-> D-Fructose [cytosol]

63. Galactitol transport via PEP:Pyr PTS
   galactitol [extracellular space] + Phosphoenolpyruvate [cytosol] -> Galactitol 1-phosphate [cytosol] + Pyruvate [cytosol]
   Genes: unknown gene and HMPREF1330_RS05065 and unknown genes

64. D-galactose transport via ABC system, EC 3.6.3.17
   ATP [cytosol] + D-Galactose [extracellular space] + H2O [cytosol] -> ADP [cytosol] + D-Galactose [cytosol] + H+ [cytosol] + phosphate [cytosol]

65. Galactose Transport (Uniport)
   D-Galactose [extracellular space] <-> D-Galactose [cytosol]

66. D-glucosamine transport via PEP:Pyr PTS
   D-Glucosamine [extracellular space] + Phosphoenolpyruvate [cytosol] -> D-Glucosamine 6-phosphate [cytosol] + Pyruvate [cytosol]
   Genes: HMPREF1330_RS05065 and unknown gene

67. gbbtn[c] ABC transport
   ATP [cytosol] + gamma-butyrobetaine [extracellular space] + H2O [cytosol] -> ADP [cytosol] + gamma-butyrobetaine [cytosol] + H+ [cytosol] + phosphate [cytosol]
   Genes: HMPREF1330_RS15575 and HMPREF1330_RS15570 and HMPREF1330_RS15570

68. D-gluconate transport via proton symport, reversible
   D-gluconate [extracellular space] + H+ [extracellular space] <-> D-gluconate [cytosol] + H+ [cytosol]

69. D-glucose transport via ABC system, EC 3.6.3.17
   ATP [cytosol] + D-glucose [extracellular space] + H2O [cytosol] -> ADP [cytosol] + D-glucose [cytosol] + H+ [cytosol] + phosphate [cytosol]
   Genes: (HMPREF1330_RS09115 and HMPREF1330_RS09125 and HMPREF1330_RS09120) or HMPREF1330_RS06640

70. D-glucose transport via PEP:Pyr PTS
   D-glucose [extracellular space] + Phosphoenolpyruvate [cytosol] -> D-Glucose 6-phosphate [cytosol] + Pyruvate [cytosol]
   Genes: (HMPREF1330_RS07200 and unknown genes and HMPREF1330_RS05065 and unknown gene and HMPREF1330_RS07200 and unknown gene) or ((HMPREF1330_RS12075 or HMPREF1330_RS16955) and (HMPREF1330_RS16955 or HMPREF1330_RS12075))

71. L-glutamine transport via ABC system, EC 3.6.3.21
   ATP [cytosol] + L-glutamine [extracellular space] + H2O [cytosol] -> ADP [cytosol] + L-glutamine [cytosol] + H+ [cytosol] + phosphate [cytosol]
   Genes: 1134787.3.1276_24.peg

72. L-glutamate transport via proton symport, reversible
   L-glutamate [extracellular space] + H+ [extracellular space] <-> L-glutamate [cytosol] + H+ [cytosol]
   Genes: HMPREF1330_RS18130

73. Glycyl-L-asparagine transport via ABC system
   ATP [cytosol] + Glycyl-L-asparagine [extracellular space] + H2O [cytosol] -> ADP [cytosol] + Glycyl-L-asparagine [cytosol] + H+ [cytosol] + phosphate [cytosol]
   Genes: (HMPREF1330_RS06510 or HMPREF1330_RS17655) or (HMPREF1330_RS06500 or HMPREF1330_RS17665) or (HMPREF1330_RS06505 or HMPREF1330_RS17650) or (HMPREF1330_RS11360 or HMPREF1330_RS17125 or HMPREF1330_RS16805 or HMPREF1330_RS17670 or HMPREF1330_RS19425 or HMPREF1330_RS10860 or HMPREF1330_RS06485 or HMPREF1330_RS11365 or HMPREF1330_RS14870 or HMPREF1330_RS04475 or HMPREF1330_RS14725 or HMPREF1330_RS09550)

74. Glycyl-L-aspartate transport via ABC system
   ATP [cytosol] + Glycyl-L-aspartate [extracellular space] + H2O [cytosol] -> ADP [cytosol] + Glycyl-L-aspartate [cytosol] + H+ [cytosol] + phosphate [cytosol]
   Genes: (HMPREF1330_RS17655 or HMPREF1330_RS06510) or (HMPREF1330_RS17665 or HMPREF1330_RS06500) or (HMPREF1330_RS17650 or HMPREF1330_RS06505) or (HMPREF1330_RS19425 or HMPREF1330_RS17670 or HMPREF1330_RS11360 or HMPREF1330_RS17125 or HMPREF1330_RS16805 or HMPREF1330_RS14870 or HMPREF1330_RS04475 or HMPREF1330_RS14725 or HMPREF1330_RS09550 or HMPREF1330_RS10860 or HMPREF1330_RS06485 or HMPREF1330_RS11365)

75. Glycine betaine transport via ABC system
   ATP [cytosol] + glycine betaine [extracellular space] + H2O [cytosol] -> ADP [cytosol] + glycine betaine [cytosol] + H+ [cytosol] + phosphate [cytosol]
   Genes: (HMPREF1330_RS15570 and HMPREF1330_RS15575 and HMPREF1330_RS15570) or HMPREF1330_RS05270 or HMPREF1330_RS05265 or HMPREF1330_RS15575

76. Gly-Cys ABC transporter
   ATP [cytosol] + Gly-Cys [extracellular space] + H2O [cytosol] -> ADP [cytosol] + Gly-Cys [cytosol] + H+ [cytosol] + phosphate [cytosol]
   Genes: (HMPREF1330_RS17655 or HMPREF1330_RS06510) or (HMPREF1330_RS06500 or HMPREF1330_RS17665) or (HMPREF1330_RS06505 or HMPREF1330_RS17650) or (HMPREF1330_RS19425 or HMPREF1330_RS17670 or HMPREF1330_RS17125 or HMPREF1330_RS16805 or HMPREF1330_RS11360 or HMPREF1330_RS14870 or HMPREF1330_RS09550 or HMPREF1330_RS14725 or HMPREF1330_RS04475 or HMPREF1330_RS11365 or HMPREF1330_RS10860 or HMPREF1330_RS06485)

77. Glycerol Transport via Channel
   Glycerol [cytosol] <-> Glycerol [extracellular space]
   Genes: WP_002357197.1 or HMPREF1330_RS19030 or HMPREF1330_RS14355

78. Glycyl-L-glutamine transport via ABC system
   ATP [cytosol] + Glycyl-L-glutamine [extracellular space] + H2O [cytosol] -> ADP [cytosol] + Glycyl-L-glutamine [cytosol] + H+ [cytosol] + phosphate [cytosol]
   Genes: (HMPREF1330_RS06510 or HMPREF1330_RS17655) or (HMPREF1330_RS17665 or HMPREF1330_RS06500) or (HMPREF1330_RS06505 or HMPREF1330_RS17650) or (HMPREF1330_RS17670 or HMPREF1330_RS19425 or HMPREF1330_RS11360 or HMPREF1330_RS16805 or HMPREF1330_RS17125 or HMPREF1330_RS04475 or HMPREF1330_RS14725 or HMPREF1330_RS09550 or HMPREF1330_RS14870 or HMPREF1330_RS06485 or HMPREF1330_RS10860 or HMPREF1330_RS11365)

79. Glycyl-L-glutamate transport via ABC system
   ATP [cytosol] + Glycyl-L-glutamate [extracellular space] + H2O [cytosol] -> ADP [cytosol] + Glycyl-L-glutamate [cytosol] + H+ [cytosol] + phosphate [cytosol]
   Genes: (HMPREF1330_RS06510 or HMPREF1330_RS17655) or (HMPREF1330_RS17665 or HMPREF1330_RS06500) or (HMPREF1330_RS17650 or HMPREF1330_RS06505) or (HMPREF1330_RS16805 or HMPREF1330_RS17125 or HMPREF1330_RS11360 or HMPREF1330_RS17670 or HMPREF1330_RS19425 or HMPREF1330_RS11365 or HMPREF1330_RS10860 or HMPREF1330_RS06485 or HMPREF1330_RS14870 or HMPREF1330_RS14725 or HMPREF1330_RS09550 or HMPREF1330_RS04475)

80. Transport of Glycylleucine by the Apical Pept1 Amino Acid Transporters
   Glycylleucine [extracellular space] + H+ [extracellular space] -> Glycylleucine [cytosol] + H+ [cytosol]
   Genes: (HMPREF1330_RS06510 or HMPREF1330_RS17655) or (HMPREF1330_RS06500 or HMPREF1330_RS17665) or (HMPREF1330_RS06505 or HMPREF1330_RS17650) or (HMPREF1330_RS14870 or HMPREF1330_RS04475 or HMPREF1330_RS14725 or HMPREF1330_RS09550 or HMPREF1330_RS10860 or HMPREF1330_RS06485 or HMPREF1330_RS11365 or HMPREF1330_RS17670 or HMPREF1330_RS19425 or HMPREF1330_RS11360 or HMPREF1330_RS17125 or HMPREF1330_RS16805)

81. Glycyl-L-methionine transport via ABC system
   ATP [cytosol] + Glycyl-L-methionine [extracellular space] + H2O [cytosol] -> ADP [cytosol] + Glycyl-L-methionine [cytosol] + H+ [cytosol] + phosphate [cytosol]
   Genes: (HMPREF1330_RS17655 or HMPREF1330_RS06510) or (HMPREF1330_RS06500 or HMPREF1330_RS17665) or (HMPREF1330_RS06505 or HMPREF1330_RS17650) or (HMPREF1330_RS11360 or HMPREF1330_RS17125 or HMPREF1330_RS16805 or HMPREF1330_RS17670 or HMPREF1330_RS19425 or HMPREF1330_RS10860 or HMPREF1330_RS06485 or HMPREF1330_RS11365 or HMPREF1330_RS14870 or HMPREF1330_RS04475 or HMPREF1330_RS14725 or HMPREF1330_RS09550)